Clostridium sporogenes ATCC 15579 (maitevs/proyecto_redes): Tyrosine metabolism
Organism: Clostridium sporogenes ATCC 15579
9 reactions and 13 genes.
The model file names no subsystems; reactions are grouped by the subsystem or pathway that their identifiers have in BiGG, VMH, KEGG or MetaCyc, so a group may be only a fragment of its pathway.

- 5-Carboxy-2-oxohept-3-enedioate + H+ => 2-Hydroxyhepta-2-4-dienedioate + CO2 in the cytosol. 5 carboxy 2 oxohept 3 enedioate decarboxylation, encoded by 6666666.58973.peg.2610.
- H+ + NADH + L-tyrosine => NAD+ + Ammonium + P-hydroxyphenylpropionic acid in the cytosol. Tyrosine deamination, forming p-hydroxyphenylpropionic acid (hypothetical reaction), no gene assigned.
- 3-(4-hydroxyphenyl)pyruvate + H+ + NADH <=> NAD+ + 3-(4-hydroxyphenyl)lactate in the cytosol. 4-Hydroxyphenylpyruvate oxidoreductase, encoded by 471871.7.288.peg.
- ATP-energy + CoA + 3-(4-hydroxyphenyl)lactate <=> ADP + phosphate + (R)-3-(4-Hydroxyphenyl)lactyl-CoA in the cytosol. 4-Hydroxyphenyllactyl-CoA synthetase, encoded by 471871.7.279.peg.
- (R)-3-(4-Hydroxyphenyl)lactyl-CoA + NAD+ <=> H+ + (R)-3-(4-Hydroxyphenyl)acrylyl-CoA + NADH in the cytosol. 4-Hydroxyphenyllactyl-CoA dehydratase, encoded by 471871.7.282.peg or 471871.7.283.peg.
- Oxidized-Ferredoxin + 2 H+ + 2 NADH + (R)-3-(4-Hydroxyphenyl)acrylyl-CoA <=> Reduced-Ferredoxin + 2 NAD+ + 3-(4-Hydroxyphenyl)propionyl-CoA in the cytosol. 4-Hydroxyphenylacrylyl-CoA oxidoreductase, electron bifurcating, encoded by 471871.7.284.peg or 471871.7.285.peg or 471871.7.286.peg.
- 4-Hydroxyphenylacetyl-CoA + phosphate <=> Hydroxyphehylacetyl phosphate + CoA in the cytosol. Phopphate hydroxyphehylacetyl transferase, encoded by 471871.7.118.peg.
- Hydroxyphehylacetyl phosphate + ADP <=> 4-hydroxyphenylacetate + ATP-energy in the cytosol. Hydroxyphenylacetate kinase, reversible, encoded by 471871.7.117.peg or 471871.7.119.peg.
- S-Adenosyl-L-methionine + NADPH + L-tyrosine <=> 5-Deoxyadenosine + H+ + Iminoglycine + L-methionine + NADP+ + P-Cresol in the cytosol. 2-iminoacetate synthase, encoded by 471871.7.1443.peg or 471871.7.2958.peg.